1720313.0 (lanl/friendlyNets): Citrate cycle (TCA cycle)
Organism: Bittarella massiliensis (ex Durand et al. 2017)
4 reactions and 7 genes.
The model file names no subsystems; reactions are grouped by the subsystem or pathway that their identifiers have in BiGG, VMH, KEGG or MetaCyc, so a group may be only a fragment of its pathway.

- L-Malate ⇌ H2O + Fumarate in the cytosol. (S)-malate hydro-lyase (fumarate-forming) (EC 4.2.1.2), encoded by WP_021659896.1 or WP_021659897.1.
- Isocitrate ⇌ cis-Aconitate + H2O in the cytosol. isocitrate hydro-lyase (cis-aconitate-forming) (EC 4.2.1.3), encoded by WP_192927523.1.
- Citrate ⇌ H2O + cis-Aconitate in the cytosol. citrate hydro-lyase (cis-aconitate-forming) (EC 4.2.1.3, 4.2.1.4), encoded by WP_192927523.1.
- CoA + 2-Oxoglutarate + 2 Oxidizedferredoxin → CO2 + H+ + Succinyl-CoA + 2 Reducedferredoxin in the cytosol. 2-oxoglutarate:ferredoxin oxidoreductase (decarboxylating) (EC 1.2.7.3), encoded by WP_021660019.1 or WP_044992901.1 or WP_021660018.1 or WP_021660020.1.

Genes: WP_021659896.1, WP_021659897.1, WP_192927523.1, WP_021660019.1, WP_044992901.1, WP_021660018.1, WP_021660020.1